2-Oxocarboxylic acid metabolism - Scomber scombrus (Atlantic mackerel)
KEGG pathway ssco01210
Organism: Scomber scombrus (Atlantic mackerel) (Eukaryotes > Animals > Fishes > other Teleostei)
Projected from a reference pathway through KEGG orthologs, so not all of it need apply to this organism.
Class: Pathway map

2-Oxocarboxylic acids, also called 2-oxo acids and alpha-keto acids, are the most elementary set of metabolites that includes pyruvate (2-oxopropanoate), 2-oxobutanoate, oxaloacetate (2-oxosuccinate) and 2-oxoglutarate. This diagram illustrates the architecture of chain extension and modification reaction modules for 2-oxocarboxylic acids. The chain extension module RM001 is a tricarboxylic pathway where acetyl-CoA derived carbon is used to extend the chain length by one. The chain modification modules RM002 (including RM032) and RM033, together with a reductive amination step (RC00006 or RC00036), generate basic and branched-chain amino acids, respectively. The modification module RM030 is used in the biosynthesis of glucosinolates, a class of plant secondary metabolites, for conversion to oxime followed by addition of thio-glucose moiety. Furthermore, the chain extension from 2-oxoadipate to 2-oxosuberate is followed by coenzyme B biosynthesis in methonogenic archaea.

Citrate cycle, first carbon oxidation, oxaloacetate => 2-oxoglutarate (module M00010, complete in this genome):
(1) Oxaloacetate + Acetyl-CoA => Citrate. Citrate + CoA <=> Acetyl-CoA + H2O + Oxaloacetate (R00351, EC 2.3.3.1). Catalysed by citrate synthase: cs (133987469).
(2) Citrate => Isocitrate. Citrate <=> cis-Aconitate + H2O (R01325, EC 4.2.1.3). Catalysed by aconitate hydratase: 133999579, aco2 (134003638), aco1 (134006351). Then: Isocitrate <=> cis-Aconitate + H2O (R01900, EC 4.2.1.3). Catalysed by aconitate hydratase: 133999579, aco2, aco1. Alternatively: Citrate <=> Isocitrate (R01324, EC 4.2.1.3). Catalysed by aconitate hydratase: 133999579, aco2, aco1.
(3) Isocitrate => 2-Oxoglutarate. Isocitrate + NADP+ <=> Oxalosuccinate + NADPH + H+ (R01899, EC 1.1.1.42). Catalysed by isocitrate dehydrogenase: idh2 (133981791), 133981901, idh1 (133992828). Then: Oxalosuccinate <=> 2-Oxoglutarate + CO2 (R00268, EC 1.1.1.42). Catalysed by isocitrate dehydrogenase: idh2, 133981901, idh1. Alternatively: Isocitrate + NADP+ <=> 2-Oxoglutarate + CO2 + NADPH + H+ (R00267, EC 1.1.1.42). Catalysed by isocitrate dehydrogenase: idh2, 133981901, idh1. Alternatively: Isocitrate + NAD+ <=> 2-Oxoglutarate + CO2 + NADH + H+ (R00709, EC 1.1.1.41). Catalysed by isocitrate dehydrogenase (NAD+): idh3b (133977615), idh3a (133982039), 133982617, 133987197, 133987261.

Further reactions:
  3-Methyl-2-oxobutanoic acid <=> L-Valine. L-Valine + 2-Oxoglutarate <=> 3-Methyl-2-oxobutanoic acid + L-Glutamate (R01214, EC 2.6.1.42). Catalysed by branched-chain amino acid aminotransferase: bcat2 (133999635), bcat1 (134004530).
  (S)-3-Methyl-2-oxopentanoic acid <=> L-Isoleucine. L-Isoleucine + 2-Oxoglutarate <=> (S)-3-Methyl-2-oxopentanoic acid + L-Glutamate (R02199, EC 2.6.1.42). Catalysed by branched-chain amino acid aminotransferase: bcat2, bcat1.
  L-Glutamate => N-Acetyl-L-glutamate. Acetyl-CoA + L-Glutamate <=> CoA + N-Acetyl-L-glutamate (R00259, EC 2.3.1.1). Catalysed by N-acetylglutamate synthase: nags (134000048).
  N-Acetylornithine => L-Ornithine. N-Acetylornithine + H2O <=> Acetate + L-Ornithine (R00669, EC 3.5.1.14). Catalysed by aminoacylase: 133977330.
  2-Oxoglutarate <=> L-Glutamate. L-Alanine + 2-Oxoglutarate <=> Pyruvate + L-Glutamate (R00258, EC 2.6.1.2). Catalysed by alanine transaminase: gpt2 (133980424), 133985269, gpt (133990213), 133990522, si:ch211-217a12.1 (134002563).
  Links 2-Oxoglutarate + L-Phenylalanine and L-Glutamate + Phenylpyruvate. L-Phenylalanine + 2-Oxoglutarate <=> Phenylpyruvate + L-Glutamate (R00694, EC 2.6.1.1). Catalysed by aspartate aminotransferase, cytoplasmic: 133976830, got1l1 (133978849), got1 (133991730); aspartate aminotransferase, mitochondrial: got2b (133983192).
  Links 2-Oxoglutarate + L-Tyrosine and L-Glutamate + 3-(4-Hydroxyphenyl)pyruvate. L-Tyrosine + 2-Oxoglutarate <=> 3-(4-Hydroxyphenyl)pyruvate + L-Glutamate (R00734, EC 2.6.1.1). Catalysed by aspartate aminotransferase, cytoplasmic: 133976830, got1l1, got1; aspartate aminotransferase, mitochondrial: got2b.
  2-Oxoglutarate => Succinyl-CoA. 2-Oxoglutarate + CoA + NAD+ <=> Succinyl-CoA + CO2 + NADH + H+ (R08549, EC 1.2.1.105). Catalysed by 2-oxoglutarate dehydrogenase E1 component: ogdha (133978590), ogdhl (133992131), ogdhb (133995183); dihydrolipoyl dehydrogenase: dldh (133982303); 2-oxoglutarate dehydrogenase E2 component (dihydrolipoamide succinyltransferase): 133997832, dlst (134000821).
  2-Oxoadipate => Glutaryl-CoA. 2-Oxoadipate + CoA + NAD+ <=> Glutaryl-CoA + CO2 + NADH + H+ (R01933, EC 1.2.1.-). Catalysed by dihydrolipoyl dehydrogenase: dldh; 2-oxoglutarate dehydrogenase E2 component (dihydrolipoamide succinyltransferase): 133997832, dlst; 2-oxoadipate dehydrogenase E1 component: dhtkd1 (133981860).
  2-Oxoadipate <=> L-2-Aminoadipate. L-2-Aminoadipate + 2-Oxoglutarate <=> 2-Oxoadipate + L-Glutamate (R01939, EC 2.6.1.39). Catalysed by kynurenine/2-aminoadipate aminotransferase: aadat (134005644).
  Pyruvate => Acetyl-CoA. Pyruvate + CoA + NAD+ <=> Acetyl-CoA + CO2 + NADH + H+ (R00209, EC 1.2.1.104). Catalysed by pyruvate dehydrogenase E1 component subunit alpha: pdha1a (133993501), pdha1b (134002474); pyruvate dehydrogenase E1 component subunit beta: pdhb (133977808); dihydrolipoyl dehydrogenase: dldh; pyruvate dehydrogenase E2 component (dihydrolipoyllysine-residue acetyltransferase): dlat (133994011).
  3-Methyl-2-oxobutanoic acid => 2-Methylpropanoyl-CoA. 3-Methyl-2-oxobutanoic acid + CoA + NAD+ <=> 2-Methylpropanoyl-CoA + CO2 + NADH + H+ (R01210, EC 1.2.1.25). Catalysed by 2-oxoisovalerate dehydrogenase E1 component subunit alpha: bckdha (133980493); 2-oxoisovalerate dehydrogenase E1 component subunit beta: bckdhb (133983057); dihydrolipoyl dehydrogenase: dldh.
  2-Oxobutanoate <=> (S)-2-Aminobutanoate. (S)-2-Aminobutanoate + 2-Oxoglutarate <=> 2-Oxobutanoate + L-Glutamate (R10991, EC 2.6.1.42). Catalysed by branched-chain amino acid aminotransferase: bcat2, bcat1.
  2-Oxobutanoate <=> (S)-2-Aminobutanoate. L-Alanine + 2-Oxobutanoate <=> Pyruvate + (S)-2-Aminobutanoate (R10992, EC 2.6.1.44). Catalysed by alanine-glyoxylate transaminase / (R)-3-amino-2-methylpropionate-pyruvate transaminase: 133995395, 133995764.
  (S)-3-Methyl-2-oxopentanoic acid => (S)-2-Methylbutanoyl-CoA. (S)-3-Methyl-2-oxopentanoic acid + CoA + NAD+ <=> (S)-2-Methylbutanoyl-CoA + CO2 + NADH + H+ (R03171, EC 1.2.1.25). Catalysed by 2-oxoisovalerate dehydrogenase E1 component subunit alpha: bckdha; 2-oxoisovalerate dehydrogenase E1 component subunit beta: bckdhb; dihydrolipoyl dehydrogenase: dldh.
  Oxaloacetate <=> L-Aspartate. L-Aspartate + 2-Oxoglutarate <=> Oxaloacetate + L-Glutamate (R00355, EC 2.6.1.1). Catalysed by aspartate aminotransferase, cytoplasmic: 133976830, got1l1, got1; aspartate aminotransferase, mitochondrial: got2b.
  4-Methyl-2-oxopentanoate <=> L-Leucine. L-Leucine + 2-Oxoglutarate <=> 4-Methyl-2-oxopentanoate + L-Glutamate (R01090, EC 2.6.1.42). Catalysed by branched-chain amino acid aminotransferase: bcat2, bcat1.
  4-Methyl-2-oxopentanoate => 3-Methylbutanoyl-CoA. 4-Methyl-2-oxopentanoate + CoA + NAD+ <=> 3-Methylbutanoyl-CoA + CO2 + NADH + H+ (R01651, EC 1.2.1.25). Catalysed by 2-oxoisovalerate dehydrogenase E1 component subunit alpha: bckdha; 2-oxoisovalerate dehydrogenase E1 component subunit beta: bckdhb; dihydrolipoyl dehydrogenase: dldh.
  L-Alanine <=> Pyruvate. L-Alanine + Glyoxylate <=> Pyruvate + Glycine (R00369, EC 2.6.1.44). Catalysed by alanine-glyoxylate transaminase / (R)-3-amino-2-methylpropionate-pyruvate transaminase: 133995395, 133995764; alanine-glyoxylate transaminase / serine-glyoxylate transaminase / serine-pyruvate transaminase: agxta (133984669), agxtb (133990341).
  Links 2-Oxo-5-methylthiopentanoic acid and Homomethionine. 2-Oxo-5-methylthiopentanoic acid + L-Amino acid <=> Homomethionine + 2-Oxo acid (R08622, EC 2.6.1.-). Catalysed by branched-chain amino acid aminotransferase: bcat2, bcat1.
  Links 2-Oxo-6-methylthiohexanoic acid and Dihomomethionine. 2-Oxo-6-methylthiohexanoic acid + L-Amino acid <=> Dihomomethionine + 2-Oxo acid (R08626, EC 2.6.1.-). Catalysed by branched-chain amino acid aminotransferase: bcat2, bcat1.

Modules complete in this genome:
  Lysine degradation, lysine => saccharopine => acetoacetyl-CoA (M00032)
  Citrate cycle, first carbon oxidation, oxaloacetate => 2-oxoglutarate (M00010)
  Citrate cycle, second carbon oxidation, 2-oxoglutarate => oxaloacetate (M00011)
  Pyruvate oxidation, pyruvate => acetyl-CoA (M00307)
